# Cardiolipin Biosynthesis CL(i-12:0/i-15:0/i-21:0/a-21:0) (SMP0052305, PW053213)

Organism: Homo sapiens
Category: Disease

## Description
Cardiolipin (CL) is an important component of the inner mitochondrial membrane where it constitutes about 20% of the total lipid composition. It is essential for the optimal function of numerous enzymes that are involved in mitochondrial energy metabolism. (Wikipedia) Cardiolipin biosynthesis occurs mainly in the mitochondria, but there also exists an alternative synthesis route for CDP-diacylglycerol that takes place in the endoplasmic reticulum. This second route may supplement this pathway. All membrane-localized enzymes are coloured dark green in the image. First, dihydroxyacetone phosphate (or glycerone phosphate) from glycolysis is used by the cytosolic enzyme glycerol-3-phosphate dehydrogenase [NAD(+)] to synthesize sn-glycerol 3-phosphate. Second, the mitochondrial outer membrane enzyme glycerol-3-phosphate acyltransferase esterifies an acyl-group to the sn-1 position of sn-glycerol 3-phosphate to form 1-acyl-sn-glycerol 3-phosphate (lysophosphatidic acid or LPA). Third, the enzyme 1-acyl-sn-glycerol-3-phosphate acyltransferase converts LPA into phosphatidic acid (PA or 1,2-diacyl-sn-glycerol 3-phosphate) by esterifying an acyl-group to the sn-2 position of the glycerol backbone. PA is then transferred to the inner mitochondrial membrane to continue cardiolipin synthesis. Fourth, magnesium-dependent phosphatidate cytidylyltransferase catalyzes the conversion of PA into CDP-diacylglycerol. Fifth, CDP-diacylglycerol--glycerol-3-phosphate 3-phosphatidyltransferase synthesizes phosphatidylglycerophosphate (PGP). Sixth, phosphatidylglycerophosphatase and protein-tyrosine phosphatase dephosphorylates PGP to form phosphatidylglycerol (PG). Last, cardiolipin synthase catalyzes the synthesis of cardiolipin by transferring a phosphatidyl group from a second CDP-diacylglycerol to PG. It requires a divalent metal cation cofactor. Newly synthesized cardiolipins undergo remodeling, a process carried out by the enzyme tafazzin. A mutated tafazzin gene disrupts this post-synthetic remodeling and causes Barth syndrome (BTHS), an X-linked human disease (PMID: 16973164). BTHS patients seem to lack acyl specificity and consequently, many potential cardiolipin species can exist (PMID: 16226238).

## Reactions and transport
1. NADH + Dihydroxyacetone phosphate + Hydrogen Ion => NAD + Glycerol 3-phosphate; enzyme: Glycerol-3-phosphate dehydrogenase [NAD(+)], cytoplasmic (GPD1)
2. Isododecanoyl-CoA + Glycerol 3-phosphate => Coenzyme A + LPA(i-12:0/0:0); enzyme: Glycerol-3-phosphate acyltransferase 1, mitochondrial (GPAM)
3. LPA(i-12:0/0:0) + Isopentadecanoyl-CoA => Coenzyme A + PA(i-12:0/i-15:0); enzyme: 1-acyl-sn-glycerol-3-phosphate acyltransferase epsilon (AGPAT5)
4. Cytidine triphosphate + PA(i-12:0/i-15:0) => Pyrophosphate + CDP-DG(i-12:0/i-15:0); enzyme: Phosphatidate cytidylyltransferase 2 (CDS2); EC 2.7.7.41
5. Glycerol 3-phosphate + CDP-DG(i-12:0/i-15:0) => PGP(i-12:0/i-15:0) + Cytidine monophosphate; enzyme: CDP-diacylglycerol--glycerol-3-phosphate 3-phosphatidyltransferase, mitochondrial (PGS1); EC 2.7.8.5
6. PGP(i-12:0/i-15:0) + Water => PG(i-12:0/i-15:0) + Phosphate; enzyme: Phosphatidylglycerophosphatase and protein-tyrosine phosphatase 1 (PTPMT1)
7. CDP-DG(i-21:0/a-21:0) + PG(i-12:0/i-15:0) => Cytidine monophosphate + CL(i-12:0/i-15:0/i-21:0/a-21:0); enzyme: Cardiolipin synthase (CRLS1)

## Linked pathways
Glycolysis via Dihydroxyacetone phosphate

## Proteins
Phosphatidate cytidylyltransferase 2 (CDS2, O95674); Cardiolipin synthase (CRLS1, Q9UJA2); CDP-diacylglycerol--glycerol-3-phosphate 3-phosphatidyltransferase, mitochondrial (PGS1, Q32NB8); Glycerol-3-phosphate acyltransferase 1, mitochondrial (GPAM, Q9HCL2); Glycerol-3-phosphate dehydrogenase [NAD(+)], cytoplasmic (GPD1, P21695); Phosphatidylglycerophosphatase and protein-tyrosine phosphatase 1 (PTPMT1, Q8WUK0); 1-acyl-sn-glycerol-3-phosphate acyltransferase epsilon (AGPAT5, Q9NUQ2)

## Metabolites
CDP-DG(i-12:0/i-15:0); CDP-DG(i-21:0/a-21:0); CL(i-12:0/i-15:0/i-21:0/a-21:0); Coenzyme A; Cytidine monophosphate; Cytidine triphosphate; Dihydroxyacetone phosphate; Glycerol 3-phosphate; Hydrogen Ion; Isododecanoyl-CoA; Isopentadecanoyl-CoA; LPA(i-12:0/0:0); NAD; NADH; PA(i-12:0/i-15:0); PG(i-12:0/i-15:0); PGP(i-12:0/i-15:0); Phosphate; Pyrophosphate; Water

## References
PMID 16678169, PMID 21173190, PMID 22409430, PMID 18238778, PMID 16460752, PMID 24549054, PMID 7772607, PMID 14702039, PMID 17974005